Carbohydrate Metabolism in an organism or community that the file does not name
Subsystem of SRR9205619.asm1 (Gibbons-Lab/2021_microbiome_course_data), a genome-scale metabolic model of an organism or community that the file does not name. It holds 8 reactions and 7 genes.
The model file names no subsystems; reactions are grouped by the subsystem or pathway that their identifiers have in BiGG, VMH, KEGG or MetaCyc, so a group may be only a fragment of its pathway.

1. 6-phospho-beta-galactosidase (6PGALSZ_1)
   H2O + Lactose-6-phosphate <=> D-Galactose 6-phosphate + Beta-D-Glucose  (cytosol)
   Genes: k141_1953_1

2. Arbutin 6-phosphate glucohydrolase (AB6PGH_1)
   Arbutin 6-phosphate + H2O => Beta D glucose 6 phosphate + Hydroquinone  (cytosol)
   Genes: k141_1716_1

3. Acetate CoA ligase AMP-forming (ACOAM)
   Acetate + ATP => Acetyl adenylate + Diphosphate  (cytosol)
   Genes: k141_285_53

4. Acetyl adenylate CoA ligase AMP-forming (AACLAM)
   Acetyl adenylate + Coenzyme A <=> Acetyl-CoA + AMP  (cytosol)
   Genes: k141_285_53

5. Aldose 1-epimerase (GalMr), EC 5.1.3.3
   Alpha D-glucose <=> D-Glucose  (cytosol)
   Genes: k141_1741_22
   MetaNetX MNXR137960

6. Hexokinase (D-fructose:ATP) (HEX7_1)
   ATP + D-Fructose => ADP + D-Fructose 6-phosphate + H+  (cytosol)
   Genes: k141_1916_1

7. NAD synthase (nh3) (NADS1_1)
   ATP + Deamino-NAD+ + Ammonium => AMP + Nicotinamide adenine dinucleotide + Diphosphate + H+  (cytosol)
   Genes: k141_2279_2

8. Ribokinase reversible (RBK2)
   ATP + D-Ribose => ADP + Alpha-D-Ribose 5-phosphate + H+  (cytosol)
   Genes: k141_180_2